Pathway: Biosynthesis of cofactors - Pseudomonas paraeruginosa
KEGG pathway ppaa01240
Organism: Pseudomonas paraeruginosa (Prokaryotes > Bacteria > other Gammaproteobacteria > Pseudomonas)
Derived from the reference map by orthology, which does not show that the pathway is active here.
Only part of this genome's gene assignments is listed here.
Class: Pathway map

## Pimeloyl-ACP biosynthesis, BioC-BioH pathway, malonyl-ACP => pimeloyl-ACP (module M00572, complete in this genome)
(1) Malonyl-[acyl-carrier protein] => Malonyl-[acp] methyl ester. S-Adenosyl-L-methionine + Malonyl-[acyl-carrier protein] <=> S-Adenosyl-L-homocysteine + Malonyl-[acp] methyl ester (R09543, EC 2.1.1.197). Catalysed by malonyl-CoA O-methyltransferase: bioC (B7D75_02515).
(2) Malonyl-[acp] methyl ester => 3-Ketoglutaryl-[acp] methyl ester. Malonyl-[acp] methyl ester + Malonyl-[acyl-carrier protein] <=> 3-Ketoglutaryl-[acp] methyl ester + CO2 + Acyl-carrier protein (R10115, EC 2.3.1.179, 2.3.1.41). Catalysed by 3-oxoacyl-[acyl-carrier-protein] synthase I: B7D75_00540, B7D75_16835; 3-oxoacyl-[acyl-carrier-protein] synthase II: fabF (B7D75_10355).
(3) 3-Ketoglutaryl-[acp] methyl ester => 3-Hydroxyglutaryl-[acp] methyl ester. 3-Ketoglutaryl-[acp] methyl ester + NADPH + H+ <=> 3-Hydroxyglutaryl-[acp] methyl ester + NADP+ (R10116, EC 1.1.1.100). Catalysed by 3-oxoacyl-[acyl-carrier protein] reductase: B7D75_00965, B7D75_04260, fabG (B7D75_10345), B7D75_17555, B7D75_22595, B7D75_24830, B7D75_28715.
(4) 3-Hydroxyglutaryl-[acp] methyl ester => Enoylglutaryl-[acp] methyl ester. 3-Hydroxyglutaryl-[acp] methyl ester <=> Enoylglutaryl-[acp] methyl ester + H2O (R10117, EC 4.2.1.59). Catalysed by 3-hydroxyacyl-[acyl-carrier-protein] dehydratase: fabZ (B7D75_06925).
(5) Enoylglutaryl-[acp] methyl ester => Glutaryl-[acp] methyl ester. Enoylglutaryl-[acp] methyl ester + NADPH + H+ <=> Glutaryl-[acp] methyl ester + NADP+ (R10118, EC 1.3.1.10). Catalysed by enoyl-[acyl-carrier protein] reductase I: B7D75_15970.
(6) Glutaryl-[acp] methyl ester => 3-Ketopimeloyl-[acp] methyl ester. Glutaryl-[acp] methyl ester + Malonyl-[acyl-carrier protein] <=> 3-Ketopimeloyl-[acp] methyl ester + CO2 + Acyl-carrier protein (R10119, EC 2.3.1.179, 2.3.1.41). Catalysed by 3-oxoacyl-[acyl-carrier-protein] synthase I: B7D75_00540, B7D75_16835; 3-oxoacyl-[acyl-carrier-protein] synthase II: fabF.
(7) 3-Ketopimeloyl-[acp] methyl ester => 3-Hydroxypimeloyl-[acp] methyl ester. 3-Ketopimeloyl-[acp] methyl ester + NADPH + H+ <=> 3-Hydroxypimeloyl-[acp] methyl ester + NADP+ (R10120, EC 1.1.1.100). Catalysed by 3-oxoacyl-[acyl-carrier protein] reductase: B7D75_00965, B7D75_04260, fabG, B7D75_17555, B7D75_22595, B7D75_24830, B7D75_28715.
(8) 3-Hydroxypimeloyl-[acp] methyl ester => Enoylpimeloyl-[acp] methyl ester. 3-Hydroxypimeloyl-[acp] methyl ester <=> Enoylpimeloyl-[acp] methyl ester + H2O (R10121, EC 4.2.1.59). Catalysed by 3-hydroxyacyl-[acyl-carrier-protein] dehydratase: fabZ.
(9) Enoylpimeloyl-[acp] methyl ester => Pimeloyl-[acyl-carrier protein] methyl ester. Enoylpimeloyl-[acp] methyl ester + NADPH + H+ <=> Pimeloyl-[acyl-carrier protein] methyl ester + NADP+ (R10122, EC 1.3.1.10). Catalysed by enoyl-[acyl-carrier protein] reductase I: B7D75_15970.
(10) Pimeloyl-[acyl-carrier protein] methyl ester => Pimeloyl-[acyl-carrier protein]. Reaction R09725.

## Riboflavin biosynthesis, plants and bacteria, GTP => riboflavin/FMN/FAD (module M00125, complete in this genome)
(1) GTP => 2,5-Diamino-6-(5-phospho-D-ribosylamino)pyrimidin-4(3H)-one. GTP + 4 H2O <=> Formate + 2,5-Diamino-6-(5-phospho-D-ribosylamino)pyrimidin-4(3H)-one + 2 Orthophosphate (R00425, EC 3.5.4.25). Catalysed by GTP cyclohydrolase II: ribA (B7D75_04475); 3,4-dihydroxy 2-butanone 4-phosphate synthase / GTP cyclohydrolase II: ribB (B7D75_04440).
(2) 2,5-Diamino-6-(5-phospho-D-ribosylamino)pyrimidin-4(3H)-one => 5-Amino-6-(5'-phosphoribosylamino)uracil. 2,5-Diamino-6-(5-phospho-D-ribosylamino)pyrimidin-4(3H)-one + H2O <=> 5-Amino-6-(5'-phosphoribosylamino)uracil + Ammonia (R03459, EC 3.5.4.26). Catalysed by diaminohydroxyphosphoribosylaminopyrimidine deaminase / 5-amino-6-(5-phosphoribosylamino)uracil reductase: ribD (B7D75_04430).
(3) 5-Amino-6-(5'-phosphoribosylamino)uracil => 5-Amino-6-(5'-phospho-D-ribitylamino)uracil. 5-Amino-6-(5'-phospho-D-ribitylamino)uracil + NADP+ <=> 5-Amino-6-(5'-phosphoribosylamino)uracil + NADPH + H+ (R03458, EC 1.1.1.193). Catalysed by diaminohydroxyphosphoribosylaminopyrimidine deaminase / 5-amino-6-(5-phosphoribosylamino)uracil reductase: ribD.
(4) 5-Amino-6-(5'-phospho-D-ribitylamino)uracil => 5-Amino-6-(1-D-ribitylamino)uracil. 5-Amino-6-(5'-phospho-D-ribitylamino)uracil + H2O <=> 5-Amino-6-(1-D-ribitylamino)uracil + Orthophosphate (R07280, EC 3.1.3.104). Catalysed by FMN hydrolase / 5-amino-6-(5-phospho-D-ribitylamino)uracil phosphatase: B7D75_27360.
(5) New starting compound: D-Ribulose 5-phosphate => L-3,4-Dihydroxybutan-2-one 4-phosphate. D-Ribulose 5-phosphate <=> L-3,4-Dihydroxybutan-2-one 4-phosphate + Formate (R07281, EC 4.1.99.12). Catalysed by 3,4-dihydroxy 2-butanone 4-phosphate synthase / GTP cyclohydrolase II: ribB.
(6) 5-Amino-6-(1-D-ribitylamino)uracil + L-3,4-Dihydroxybutan-2-one 4-phosphate => 6,7-Dimethyl-8-(D-ribityl)lumazine. Reaction R04457.
(7) 6,7-Dimethyl-8-(D-ribityl)lumazine => Riboflavin. Reaction R00066.
(8) Riboflavin => FMN. ATP + Riboflavin <=> ADP + FMN (R00549, EC 2.7.1.26). Catalysed by riboflavin kinase / FMN adenylyltransferase: B7D75_23505.
(9) FMN => FAD. ATP + FMN <=> Diphosphate + FAD (R00161, EC 2.7.7.2). Catalysed by riboflavin kinase / FMN adenylyltransferase: B7D75_23505.

## Tetrahydrofolate biosynthesis, GTP => THF (module M00126, complete in this genome)
(1) GTP => Formamidopyrimidine nucleoside triphosphate. GTP + H2O <=> Formamidopyrimidine nucleoside triphosphate (R00428, EC 3.5.4.16). Catalysed by GTP cyclohydrolase IA: folE (B7D75_07810), folE (B7D75_16500); GTP cyclohydrolase IB: B7D75_28790.
(2) Formamidopyrimidine nucleoside triphosphate => 2,5-Diaminopyrimidine nucleoside triphosphate. Formamidopyrimidine nucleoside triphosphate + H2O <=> 2,5-Diaminopyrimidine nucleoside triphosphate + Formate (R05046, EC 3.5.4.16). Catalysed by GTP cyclohydrolase IA: folE; GTP cyclohydrolase IB: B7D75_28790.
(3) 2,5-Diaminopyrimidine nucleoside triphosphate <=> 2,5-Diamino-6-(5'-triphosphoryl-3',4'-trihydroxy-2'-oxopentyl)-amino-4-oxopyrimidine (R05048, EC 3.5.4.16). Catalysed by GTP cyclohydrolase IA: folE; GTP cyclohydrolase IB: B7D75_28790.
(4) 2,5-Diamino-6-(5'-triphosphoryl-3',4'-trihydroxy-2'-oxopentyl)-amino-4-oxopyrimidine => 7,8-Dihydroneopterin 3'-triphosphate. 7,8-Dihydroneopterin 3'-triphosphate + H2O <=> 2,5-Diamino-6-(5'-triphosphoryl-3',4'-trihydroxy-2'-oxopentyl)-amino-4-oxopyrimidine (R04639, EC 3.5.4.16). Catalysed by GTP cyclohydrolase IA: folE; GTP cyclohydrolase IB: B7D75_28790.
(5) 7,8-Dihydroneopterin 3'-triphosphate => Dihydroneopterin phosphate. Reaction R04638.
(6) Dihydroneopterin phosphate => 7,8-Dihydroneopterin. Reaction R04621.
Alternative to steps 5-6: 7,8-Dihydroneopterin 3'-triphosphate => 7,8-Dihydroneopterin. 7,8-Dihydroneopterin 3'-triphosphate + 3 H2O <=> 7,8-Dihydroneopterin + 3 Orthophosphate (R04620, EC 3.1.3.1). Catalysed by alkaline phosphatase: B7D75_08505; alkaline phosphatase D: B7D75_05215.
(7) 7,8-Dihydroneopterin => 6-(Hydroxymethyl)-7,8-dihydropterin. 7,8-Dihydroneopterin <=> Glycolaldehyde + 6-(Hydroxymethyl)-7,8-dihydropterin (R03504, EC 4.1.2.25). Catalysed by 7,8-dihydroneopterin aldolase/epimerase/oxygenase: folB (B7D75_02935).
(8) 6-(Hydroxymethyl)-7,8-dihydropterin => 6-Hydroxymethyl-7,8-dihydropterin diphosphate. ATP + 6-(Hydroxymethyl)-7,8-dihydropterin <=> AMP + 6-Hydroxymethyl-7,8-dihydropterin diphosphate (R03503, EC 2.7.6.3). Catalysed by 2-amino-4-hydroxy-6-hydroxymethyldihydropteridine diphosphokinase: folK (B7D75_02940), folK (B7D75_24515).
(9) From the product of step 7: 6-(Hydroxymethyl)-7,8-dihydropterin => Dihydropteroate. 6-(Hydroxymethyl)-7,8-dihydropterin + 4-Aminobenzoate <=> Dihydropteroate + H2O (R03066, EC 2.5.1.15). Catalysed by dihydropteroate synthase: folP (B7D75_24640).
(10) From the product of step 8: 6-Hydroxymethyl-7,8-dihydropterin diphosphate => Dihydropteroate. 6-Hydroxymethyl-7,8-dihydropterin diphosphate + 4-Aminobenzoate <=> Diphosphate + Dihydropteroate (R03067, EC 2.5.1.15). Catalysed by dihydropteroate synthase: folP.
(11) Dihydropteroate => Dihydrofolate. ATP + Dihydropteroate + L-Glutamate <=> ADP + Orthophosphate + Dihydrofolate (R02237, EC 6.3.2.12, 6.3.2.17). Catalysed by dihydrofolate synthase / folylpolyglutamate synthase: B7D75_09495.
(12) Dihydrofolate <=> Tetrahydrofolate. Tetrahydrofolate + NAD+ <=> Dihydrofolate + NADH + H+ (R00936, EC 1.5.1.3). Catalysed by dihydrofolate reductase: B7D75_01720. Alternatively: Tetrahydrofolate + NADP+ <=> Dihydrofolate + NADPH + H+ (R00939, EC 1.5.1.3). Catalysed by dihydrofolate reductase: B7D75_01720.

## Cobalamin biosynthesis, cobyrinate a,c-diamide => cobalamin (module M00122, complete in this genome)
(1) Cob(II)yrinate a,c diamide => Adenosyl cobyrinate a,c diamide. 2 ATP + 2 Cob(II)yrinate a,c diamide + [Reduced NADPH---hemoprotein reductase] <=> 2 Triphosphate + 2 Adenosyl cobyrinate a,c diamide + [Oxidized NADPH---hemoprotein reductase] (R12184, EC 2.5.1.17). Catalysed by cob(I)alamin adenosyltransferase: cobO (B7D75_18805).
(2) Adenosyl cobyrinate a,c diamide => Adenosyl cobyrinate hexaamide. Adenosyl cobyrinate a,c diamide + 4 L-Glutamine + 4 ATP + 4 H2O <=> Adenosyl cobyrinate hexaamide + 4 L-Glutamate + 4 Orthophosphate + 4 ADP (R05225, EC 6.3.5.10). Catalysed by adenosylcobyric acid synthase: B7D75_18780.
(3) Adenosyl cobyrinate hexaamide => Adenosyl cobinamide. Reaction R07302.
(4) Adenosyl cobinamide => Adenosyl cobinamide phosphate. Adenosyl cobinamide + ATP <=> Adenosyl cobinamide phosphate + ADP (R05221, EC 2.7.1.156). Catalysed by adenosylcobinamide kinase / adenosylcobinamide-phosphate guanylyltransferase: B7D75_18775. Alternatively: Adenosyl cobinamide + GTP <=> Adenosyl cobinamide phosphate + GDP (R06558, EC 2.7.1.156). Catalysed by adenosylcobinamide kinase / adenosylcobinamide-phosphate guanylyltransferase: B7D75_18775.
(5) Adenosyl cobinamide phosphate => Adenosine-GDP-cobinamide. Adenosyl cobinamide phosphate + GTP <=> Adenosine-GDP-cobinamide + Diphosphate (R05222, EC 2.7.7.62). Catalysed by adenosylcobinamide kinase / adenosylcobinamide-phosphate guanylyltransferase: B7D75_18775.
(6) New starting compound: Dimethylbenzimidazole => N1-(5-Phospho-alpha-D-ribosyl)-5,6-dimethylbenzimidazole. Nicotinate D-ribonucleotide + Dimethylbenzimidazole <=> Nicotinate + N1-(5-Phospho-alpha-D-ribosyl)-5,6-dimethylbenzimidazole + H+ (R04148, EC 2.4.2.21). Catalysed by nicotinate-nucleotide--dimethylbenzimidazole phosphoribosyltransferase: cobT (B7D75_18770).
(7) N1-(5-Phospho-alpha-D-ribosyl)-5,6-dimethylbenzimidazole => alpha-Ribazole. N1-(5-Phospho-alpha-D-ribosyl)-5,6-dimethylbenzimidazole + H2O <=> alpha-Ribazole + Orthophosphate (R04594, EC 3.1.3.73). Catalysed by alpha-ribazole phosphatase: B7D75_18765.
(8) Adenosine-GDP-cobinamide + alpha-Ribazole => Cobamide coenzyme. Reaction R05223.

## NAD biosynthesis, aspartate => quinolinate => NAD (module M00115, complete in this genome)
(1) L-Aspartate => Iminoaspartate. L-Aspartate + Oxygen <=> Iminoaspartate + Hydrogen peroxide (R00481, EC 1.4.3.16). Catalysed by L-aspartate oxidase: B7D75_21470.
(2) Iminoaspartate => Quinolinate. Quinolinate + 2 H2O + Orthophosphate <=> Iminoaspartate + Glycerone phosphate (R04292, EC 2.5.1.72). Catalysed by quinolinate synthase: B7D75_20105.
(3) Quinolinate => Nicotinate D-ribonucleotide. Nicotinate D-ribonucleotide + Diphosphate + CO2 <=> Quinolinate + 5-Phospho-alpha-D-ribose 1-diphosphate (R03348, EC 2.4.2.19). Catalysed by nicotinate-nucleotide pyrophosphorylase (carboxylating): B7D75_23290.
(4) Nicotinate D-ribonucleotide => Deamino-NAD+. ATP + Nicotinate D-ribonucleotide <=> Diphosphate + Deamino-NAD+ (R03005, EC 2.7.7.18). Catalysed by nicotinate-nucleotide adenylyltransferase: B7D75_04715.
(5) Deamino-NAD+ => NAD+. ATP + Deamino-NAD+ + Ammonia <=> AMP + Diphosphate + NAD+ (R00189, EC 6.3.1.5). Catalysed by NAD+ synthase: nadE (B7D75_25585).

## Molybdenum cofactor biosynthesis, GTP => molybdenum cofactor (module M00880, complete in this genome)
(1) GTP => (8S)-3',8-Cyclo-7,8-dihydroguanosine 5'-triphosphate. GTP + S-Adenosyl-L-methionine + Reduced acceptor <=> (8S)-3',8-Cyclo-7,8-dihydroguanosine 5'-triphosphate + 5'-Deoxyadenosine + L-Methionine + Acceptor (R09394, EC 4.1.99.22). Catalysed by GTP 3',8-cyclase: moaA (B7D75_05405), moaA (B7D75_17410).
(2) (8S)-3',8-Cyclo-7,8-dihydroguanosine 5'-triphosphate => Precursor Z. (8S)-3',8-Cyclo-7,8-dihydroguanosine 5'-triphosphate + H2O <=> Precursor Z + Diphosphate (R11372, EC 4.6.1.17). Catalysed by cyclic pyranopterin monophosphate synthase: moaC (B7D75_05170).
(3) Precursor Z => Molybdopterin. Precursor Z + 2 Thiocarboxy-[sulfur-carrier protein] <=> Molybdopterin + 2 Sulfur-carrier protein (R09395, EC 2.8.1.12). Catalysed by molybdopterin synthase catalytic subunit: B7D75_05180.
(4) Molybdopterin => Adenylated molybdopterin. ATP + Molybdopterin <=> Diphosphate + Adenylated molybdopterin (R09726, EC 2.7.7.75). Catalysed by molybdopterin adenylyltransferase: moaB (B7D75_05185), moaB (B7D75_10020).
(5) Adenylated molybdopterin => Molybdoenzyme molybdenum cofactor. Adenylated molybdopterin + Molybdate <=> Molybdoenzyme molybdenum cofactor + AMP + H2O (R09735, EC 2.10.1.1). Catalysed by molybdopterin molybdotransferase: B7D75_05190, B7D75_10025.

## Biotin biosynthesis, pimeloyl-ACP/CoA => biotin (module M00123, complete in this genome)
(1) Pimeloyl-[acyl-carrier protein] => 8-Amino-7-oxononanoate. Pimeloyl-[acyl-carrier protein] + L-Alanine <=> 8-Amino-7-oxononanoate + Acyl-carrier protein + CO2 (R10124, EC 2.3.1.47). Catalysed by 8-amino-7-oxononanoate synthase: bioF (B7D75_02505).
(2) New starting compound: Pimeloyl-CoA => 8-Amino-7-oxononanoate. Pimeloyl-CoA + L-Alanine <=> 8-Amino-7-oxononanoate + CoA + CO2 (R03210, EC 2.3.1.47). Catalysed by 8-amino-7-oxononanoate synthase: bioF.
(3) 8-Amino-7-oxononanoate => 7,8-Diaminononanoate. Reaction R03231.
(4) 7,8-Diaminononanoate => Dethiobiotin. ATP + 7,8-Diaminononanoate + CO2 <=> ADP + Orthophosphate + Dethiobiotin (R03182, EC 6.3.3.3). Catalysed by dethiobiotin synthetase: bioD (B7D75_02520).
(5) Dethiobiotin => Biotin. Dethiobiotin + Sulfur donor + 2 S-Adenosyl-L-methionine + 2 e- + 2 H+ <=> Biotin + 2 L-Methionine + 2 5'-Deoxyadenosine (R01078, EC 2.8.1.6). Catalysed by biotin synthase: bioB (B7D75_02500).

## Glutathione biosynthesis, glutamate => glutathione (module M00118, complete in this genome)
(1) L-Glutamate => gamma-L-Glutamyl-L-cysteine. ATP + L-Glutamate + L-Cysteine <=> ADP + Orthophosphate + gamma-L-Glutamyl-L-cysteine (R00894, EC 6.3.2.2). Catalysed by glutamate---cysteine ligase: gshA (B7D75_26980).
(2) gamma-L-Glutamyl-L-cysteine => Glutathione. ATP + gamma-L-Glutamyl-L-cysteine + Glycine <=> ADP + Orthophosphate + Glutathione (R00497, EC 6.3.2.3). Catalysed by glutathione synthase: B7D75_02045.

## Lipoic acid biosynthesis, plants and bacteria, octanoyl-ACP => dihydrolipoyl-E2/H (module M00881, complete in this genome)
(1) Octanoyl-[acp] => [Lipoyl-carrier protein E2]-N6-octanoyl-L-lysine. Reaction R12427.
(2) [Lipoyl-carrier protein E2]-N6-octanoyl-L-lysine => Enzyme N6-(dihydrolipoyl)lysine. [Lipoyl-carrier protein E2]-N6-octanoyl-L-lysine + [Fe-S] cluster scaffold protein carrying a [4Fe-4S]2+ cluster + 2 S-Adenosyl-L-methionine + 2 Reduced [2Fe-2S] ferredoxin + 8 H+ <=> Enzyme N6-(dihydrolipoyl)lysine + [Fe-S] cluster scaffold protein + 2 Hydrogen sulfide + 4 Fe2+ + 2 L-Methionine + 2 5'-Deoxyadenosine + 2 Oxidized [2Fe-2S] ferredoxin (R12423, EC 2.8.1.8). Catalysed by lipoyl synthase: lipA (B7D75_04765).
(3) From the substrate of step 1: Octanoyl-[acp] => [Glycine cleavage system H]-N6-octanoyl-L-lysine. Reaction R12428.
(4) [Glycine cleavage system H]-N6-octanoyl-L-lysine => Dihydrolipoylprotein. [Glycine cleavage system H]-N6-octanoyl-L-lysine + [Fe-S] cluster scaffold protein carrying a [4Fe-4S]2+ cluster + 2 S-Adenosyl-L-methionine + 2 Reduced [2Fe-2S] ferredoxin + 8 H+ <=> Dihydrolipoylprotein + [Fe-S] cluster scaffold protein + 2 Hydrogen sulfide + 4 Fe2+ + 2 L-Methionine + 2 5'-Deoxyadenosine + 2 Oxidized [2Fe-2S] ferredoxin (R12424, EC 2.8.1.8). Catalysed by lipoyl synthase: lipA.

## Ubiquinone biosynthesis, prokaryotes, chorismate (+ polyprenyl-PP) => ubiquinol (module M00117, partly present)
(1) Chorismate <=> 4-Hydroxybenzoate. 4-Hydroxybenzoate + Pyruvate <=> Chorismate (R01302, EC 4.1.3.40). Catalysed by chorismate lyase: B7D75_27760.
(2) 4-Hydroxybenzoate + all-trans-Polyprenyl diphosphate => 4-Hydroxy-3-polyprenylbenzoate. all-trans-Polyprenyl diphosphate + 4-Hydroxybenzoate <=> 4-Hydroxy-3-polyprenylbenzoate + Diphosphate (R05000, EC 2.5.1.39). Catalysed by 4-hydroxybenzoate polyprenyltransferase: ubiA (B7D75_27765).
(3) 4-Hydroxy-3-polyprenylbenzoate => 2-Polyprenylphenol. 2-Polyprenylphenol + CO2 <=> 4-Hydroxy-3-polyprenylbenzoate (R04985, EC 4.1.1.98). Catalysed by 4-hydroxy-3-polyprenylbenzoate decarboxylase: B7D75_27150.
(4) 2-Polyprenylphenol => 2-Polyprenyl-6-hydroxyphenol. 2-Polyprenylphenol + NADPH + H+ + Oxygen <=> 2-Polyprenyl-6-hydroxyphenol + NADP+ + H2O (R08768, EC 1.14.13.240). Catalysed by 2-polyprenylphenol 6-hydroxylase: B7D75_27065.
(5) 2-Polyprenyl-6-hydroxyphenol => 2-Polyprenyl-6-methoxyphenol. 2-Polyprenyl-6-hydroxyphenol + S-Adenosyl-L-methionine <=> 2-Polyprenyl-6-methoxyphenol + S-Adenosyl-L-homocysteine (R08769, EC 2.1.1.222). Catalysed by 2-polyprenyl-6-hydroxyphenyl methylase / 3-demethylubiquinone-9 3-methyltransferase: B7D75_09150.
(6) 2-Polyprenyl-6-methoxyphenol => 2-Methoxy-6-all-trans-polyprenyl-1,4-benzoquinol. 2-Polyprenyl-6-methoxyphenol + Oxygen <=> 2-Methoxy-6-all-trans-polyprenyl-1,4-benzoquinol + H2O (R12658, EC 1.14.13.-). Catalysed by 2-octaprenyl-6-methoxyphenol hydroxylase: B7D75_27075.
(7) 2-Methoxy-6-all-trans-polyprenyl-1,4-benzoquinol => 5-Methoxy-2-methyl-3-(all-trans-polyprenyl)benzene-1,4-diol. S-Adenosyl-L-methionine + 2-Methoxy-6-all-trans-polyprenyl-1,4-benzoquinol <=> S-Adenosyl-L-homocysteine + 5-Methoxy-2-methyl-3-(all-trans-polyprenyl)benzene-1,4-diol (R09737, EC 2.1.1.201). Catalysed by demethylmenaquinone methyltransferase / 2-methoxy-6-polyprenyl-1,4-benzoquinol methylase: B7D75_26280.
(8) 5-Methoxy-2-methyl-3-(all-trans-polyprenyl)benzene-1,4-diol => 3-Demethylubiquinol. 5-Methoxy-2-methyl-3-(all-trans-polyprenyl)benzene-1,4-diol + Reduced acceptor + Oxygen <=> 3-Demethylubiquinol + Acceptor + H2O (R12067, EC 1.14.99.60). Catalysed by 3-demethoxyubiquinol 3-hydroxylase: B7D75_03220.
(9) 3-Demethylubiquinol => Ubiquinol. S-Adenosyl-L-methionine + 3-Demethylubiquinol <=> S-Adenosyl-L-homocysteine + Ubiquinol (R12657, EC 2.1.1.64). Catalysed by 2-polyprenyl-6-hydroxyphenyl methylase / 3-demethylubiquinone-9 3-methyltransferase: B7D75_09150.

## NAD biosynthesis, tryptophan => quinolinate => NAD (module M00912, partly present)
(1) L-Tryptophan => L-Formylkynurenine. L-Tryptophan + Oxygen <=> L-Formylkynurenine (R00678, EC 1.13.11.11). Catalysed by tryptophan 2,3-dioxygenase: kynA (B7D75_12175).
(2) L-Formylkynurenine => L-Kynurenine. L-Formylkynurenine + H2O <=> Formate + L-Kynurenine (R01959, EC 3.5.1.9). Catalysed by arylformamidase: kynB (B7D75_14585).
(3) L-Kynurenine => 3-Hydroxy-L-kynurenine. Reaction R01960.
(4) 3-Hydroxy-L-kynurenine => 3-Hydroxyanthranilate. 3-Hydroxy-L-kynurenine + H2O <=> 3-Hydroxyanthranilate + L-Alanine (R02668, EC 3.7.1.3). Catalysed by kynureninase: kynU (B7D75_14590).
(5) 3-Hydroxyanthranilate => 2-Amino-3-carboxymuconate semialdehyde. Reaction R02665.
(6) 2-Amino-3-carboxymuconate semialdehyde => Quinolinate. Quinolinate + H2O <=> 2-Amino-3-carboxymuconate semialdehyde (R04293). Non-enzymatic.
(7) Quinolinate => Nicotinate D-ribonucleotide. Reaction R03348 (B7D75_23290), as in step 3 of module M00115.
(8) Nicotinate D-ribonucleotide => Deamino-NAD+. Reaction R03005 (B7D75_04715), as in step 4 of module M00115.
(9) Deamino-NAD+ => NAD+. Reaction R00189 (nadE), as in step 5 of module M00115.

## Siroheme biosynthesis, glutamyl-tRNA => siroheme (module M00846, partly present)
(1) L-Glutamyl-tRNA(Glu) => (S)-4-Amino-5-oxopentanoate. Reaction R04109.
(2) (S)-4-Amino-5-oxopentanoate => 5-Aminolevulinate. 5-Aminolevulinate <=> (S)-4-Amino-5-oxopentanoate (R02272, EC 5.4.3.8). Catalysed by glutamate-1-semialdehyde 2,1-aminomutase: B7D75_04265.
(3) 5-Aminolevulinate => Porphobilinogen. Reaction R00036.
(4) Porphobilinogen => Hydroxymethylbilane. Reaction R00084.
(5) Hydroxymethylbilane => Uroporphyrinogen III. Hydroxymethylbilane <=> Uroporphyrinogen III + H2O (R03165, EC 4.2.1.75). Catalysed by uroporphyrinogen-III synthase: B7D75_27265.
(6) Uroporphyrinogen III => Precorrin 2. 2 S-Adenosyl-L-methionine + Uroporphyrinogen III <=> 2 S-Adenosyl-L-homocysteine + Precorrin 2 (R03194, EC 2.1.1.107). Catalysed by uroporphyrin-III C-methyltransferase / precorrin-2 dehydrogenase / sirohydrochlorin ferrochelatase: cobA (B7D75_11955); uroporphyrin-III C-methyltransferase: cobA (B7D75_02560), cobA (B7D75_16155).
(7) Precorrin 2 => Sirohydrochlorin. Precorrin 2 + NAD+ <=> Sirohydrochlorin + NADH + H+ (R03947, EC 1.3.1.76). Catalysed by uroporphyrin-III C-methyltransferase / precorrin-2 dehydrogenase / sirohydrochlorin ferrochelatase: cobA.
(8) Sirohydrochlorin => Siroheme. Siroheme + 2 H+ <=> Fe2+ + Sirohydrochlorin (R02864, EC 4.99.1.4). Catalysed by uroporphyrin-III C-methyltransferase / precorrin-2 dehydrogenase / sirohydrochlorin ferrochelatase: cobA.

## Pyrimidine ribonucleotide biosynthesis, UMP => UDP/UTP,CDP/CTP (module M00052, partly present)
(1) UMP <=> UDP. Reaction R00158.
(2) UDP <=> UTP. ATP + UDP <=> ADP + UTP (R00156, EC 2.7.4.6). Catalysed by nucleoside-diphosphate kinase: B7D75_06030.
(3) UTP => CTP. ATP + UTP + Ammonia <=> ADP + Orthophosphate + CTP (R00571, EC 6.3.4.2). Catalysed by CTP synthase: pyrG (B7D75_06965). Alternatively: ATP + UTP + L-Glutamine + H2O <=> ADP + Orthophosphate + CTP + L-Glutamate (R00573, EC 6.3.4.2). Catalysed by CTP synthase: pyrG.
(4) CTP <=> CDP. ATP + CDP <=> ADP + CTP (R00570, EC 2.7.4.6). Catalysed by nucleoside-diphosphate kinase: B7D75_06030.

## Further reactions
Cobalt-factor III => Cobalt-precorrin 4. S-Adenosyl-L-methionine + Cobalt-factor III + Reduced acceptor <=> S-Adenosyl-L-homocysteine + Cobalt-precorrin 4 + Acceptor (R11580, EC 2.1.1.272). Catalysed by cobalt-precorrin 5A hydrolase / cobalt-factor III methyltransferase / precorrin-3B C17-methyltransferase: cobJ (B7D75_10615).
Cobalt-precorrin 4 => Cobalt-precorrin 5A. Cobalt-precorrin 4 + S-Adenosyl-L-methionine <=> Cobalt-precorrin 5A + S-Adenosyl-L-homocysteine (R05810, EC 2.1.1.271). Catalysed by precorrin-4/cobalt-precorrin-4 C11-methyltransferase: cobM (B7D75_10440).
Cobalt-precorrin 5A => Cobalt-precorrin 5B. Cobalt-precorrin 5A + H2O <=> Cobalt-precorrin 5B + Acetaldehyde (R07772, EC 3.7.1.12). Catalysed by cobalt-precorrin 5A hydrolase: B7D75_10445; cobalt-precorrin 5A hydrolase / cobalt-factor III methyltransferase / precorrin-3B C17-methyltransferase: cobJ.
1,4-Dihydroxy-2-naphthoyl-CoA => 1,4-Dihydroxy-2-naphthoate. 1,4-Dihydroxy-2-naphthoyl-CoA + H2O <=> 1,4-Dihydroxy-2-naphthoate + CoA (R07262, EC 3.1.2.28). Catalysed by 1,4-dihydroxy-2-naphthoyl-CoA hydrolase: B7D75_16790.
Precorrin 3A => Precorrin 3B. Precorrin 3A + Oxygen + NADH + H+ <=> Precorrin 3B + NAD+ + H2O (R05217, EC 1.14.13.83). Catalysed by precorrin-3B synthase: cobG (B7D75_10600).
Precorrin 3B => Precorrin 4. S-Adenosyl-L-methionine + Precorrin 3B <=> S-Adenosyl-L-homocysteine + Precorrin 4 (R05180, EC 2.1.1.131). Catalysed by cobalt-precorrin 5A hydrolase / cobalt-factor III methyltransferase / precorrin-3B C17-methyltransferase: cobJ.
Precorrin 4 => Precorrin 5. S-Adenosyl-L-methionine + Precorrin 4 <=> S-Adenosyl-L-homocysteine + Precorrin 5 (R05181, EC 2.1.1.133). Catalysed by precorrin-4/cobalt-precorrin-4 C11-methyltransferase: cobM.
Hydrogenobyrinate a,c diamide => Cob(II)yrinate a,c diamide. Hydrogenobyrinate a,c diamide + Cobalt ion + ATP + H2O <=> Cob(II)yrinate a,c diamide + Orthophosphate + ADP + H+ (R05227, EC 6.6.1.2). Catalysed by cobaltochelatase CobN: B7D75_15325.
Coproporphyrinogen III => Protoporphyrinogen IX. Coproporphyrinogen III + 2 S-Adenosyl-L-methionine <=> Protoporphyrinogen IX + 2 CO2 + 2 L-Methionine + 2 5'-Deoxyadenosine (R06895, EC 1.3.98.3). Catalysed by oxygen-independent coproporphyrinogen III oxidase: hemN (B7D75_17170).
Protoporphyrinogen IX => Protoporphyrin. Protoporphyrinogen IX + 3 Acceptor <=> Protoporphyrin + 3 Reduced acceptor (R12605, EC 1.3.99.-). Catalysed by protoporphyrinogen IX oxidase: hemJ (B7D75_03250).
1-Deoxy-D-xylulose 5-phosphate + Iminoglycine + Thiocarboxy-[sulfur-carrier protein] => 2-[(2R,5Z)-2-Carboxy-4-methylthiazol-5(2H)-ylidene]ethyl phosphate. 1-Deoxy-D-xylulose 5-phosphate + Iminoglycine + Thiocarboxy-[sulfur-carrier protein] <=> 2-[(2R,5Z)-2-Carboxy-4-methylthiazol-5(2H)-ylidene]ethyl phosphate + Sulfur-carrier protein + 2 H2O (R10247, EC 2.8.1.10). Catalysed by thiazole synthase: B7D75_01910.
Thiamin monophosphate => Thiamin diphosphate. ATP + Thiamin monophosphate <=> ADP + Thiamin diphosphate (R00617, EC 2.7.4.16). Catalysed by thiamine-monophosphate kinase: thiL (B7D75_04455).
Demethylmenaquinol => Menaquinol. Demethylmenaquinol + S-Adenosyl-L-methionine <=> Menaquinol + S-Adenosyl-L-homocysteine (R09736, EC 2.1.1.163). Catalysed by demethylmenaquinone methyltransferase / 2-methoxy-6-polyprenyl-1,4-benzoquinol methylase: B7D75_26280.
Glycine => Iminoglycine. Glycine + Oxygen <=> Iminoglycine + Hydrogen peroxide (R07463, EC 1.4.3.19). Catalysed by glycine oxidase: thiO (B7D75_23440).
D-Glucose 1-phosphate => UDP-glucose. UTP + D-Glucose 1-phosphate <=> Diphosphate + UDP-glucose (R00289, EC 2.7.7.9). Catalysed by UTP--glucose-1-phosphate uridylyltransferase: galU (B7D75_14860).
UDP-glucose => UDP-glucuronate. UDP-glucose + H2O + 2 NAD+ <=> UDP-glucuronate + 2 NADH + 2 H+ (R00286, EC 1.1.1.22). Catalysed by UDPglucose 6-dehydrogenase: B7D75_14865.
D-Erythrose 4-phosphate <=> 4-Phospho-D-erythronate. D-Erythrose 4-phosphate + NAD+ + H2O <=> 4-Phospho-D-erythronate + NADH + H+ (R01825, EC 1.2.1.72). Catalysed by D-erythrose 4-phosphate dehydrogenase: epd (B7D75_02775).
Pyridoxine phosphate => Pyridoxal phosphate. Pyridoxine phosphate + Oxygen <=> Hydrogen peroxide + Pyridoxal phosphate (R00278, EC 1.4.3.5). Catalysed by pyridoxamine 5'-phosphate oxidase: pdxH (B7D75_19810).
3-Methyl-2-oxobutanoic acid => 2-Dehydropantoate. 5,10-Methylenetetrahydrofolate + 3-Methyl-2-oxobutanoic acid + H2O <=> Tetrahydrofolate + 2-Dehydropantoate (R01226, EC 2.1.2.11). Catalysed by 3-methyl-2-oxobutanoate hydroxymethyltransferase: panB (B7D75_16890), panB (B7D75_24520).
D-4'-Phosphopantothenate => (R)-4'-Phosphopantothenoyl-L-cysteine. CTP + D-4'-Phosphopantothenate + L-Cysteine <=> CMP + Diphosphate + (R)-4'-Phosphopantothenoyl-L-cysteine (R04231, EC 6.3.2.5). Catalysed by phosphopantothenoylcysteine decarboxylase / phosphopantothenate---cysteine ligase: coaBC (B7D75_27570).
(R)-4'-Phosphopantothenoyl-L-cysteine => Pantetheine 4'-phosphate. (R)-4'-Phosphopantothenoyl-L-cysteine <=> Pantetheine 4'-phosphate + CO2 (R03269, EC 4.1.1.36). Catalysed by phosphopantothenoylcysteine decarboxylase / phosphopantothenate---cysteine ligase: coaBC.
Thiamin monophosphate => Thiamine. Thiamin monophosphate + H2O <=> Thiamine + Orthophosphate (R02135, EC 3.1.3.1). Catalysed by alkaline phosphatase: B7D75_08505.
L-Glutamine => Carbamoyl phosphate. 2 ATP + L-Glutamine + HCO3- + H2O <=> 2 ADP + Orthophosphate + L-Glutamate + Carbamoyl phosphate (R00575, EC 6.3.5.5). Catalysed by carbamoyl-phosphate synthase large subunit: carB (B7D75_24670); carbamoyl-phosphate synthase small subunit: B7D75_24680.
Carbamoyl phosphate => N-Carbamoyl-L-aspartate. Carbamoyl phosphate + L-Aspartate <=> Orthophosphate + N-Carbamoyl-L-aspartate (R01397, EC 2.1.3.2). Catalysed by aspartate carbamoyltransferase catalytic subunit: pyrB (B7D75_02020).
L-Valine <=> 3-Methyl-2-oxobutanoic acid. L-Valine + 2-Oxoglutarate <=> 3-Methyl-2-oxobutanoic acid + L-Glutamate (R01214, EC 2.6.1.42). Catalysed by branched-chain amino acid aminotransferase: B7D75_26025.
3-Aminopropanal => beta-Alanine. 3-Aminopropanal + NAD+ + H2O <=> beta-Alanine + NADH + H+ (R00904, EC 1.2.1.3). Catalysed by aldehyde dehydrogenase (NAD+): B7D75_17815, B7D75_25485.
8-Amino-7-(carboxyamino)nonanoate => Dethiobiotin. 8-Amino-7-(carboxyamino)nonanoate + ATP <=> Dethiobiotin + ADP + Orthophosphate (R12934, EC 6.3.3.3). Catalysed by dethiobiotin synthetase: bioD.
ADP => ATP. ATP + NDP <=> ADP + Nucleoside triphosphate (R00331, EC 2.7.4.6). Catalysed by nucleoside-diphosphate kinase: B7D75_06030.
Tetrahydrofolate => 5,10-Methylenetetrahydrofolate. 5,10-Methylenetetrahydrofolate + Glycine + H2O <=> Tetrahydrofolate + L-Serine (R00945, EC 2.1.2.1). Catalysed by glycine hydroxymethyltransferase: glyA (B7D75_12970), glyA (B7D75_23720), glyA (B7D75_28090).
Siroheme => 12,18-Didecarboxysiroheme. Siroheme <=> 12,18-Didecarboxysiroheme + 2 CO2 (R12000, EC 4.1.1.111). Catalysed by siroheme decarboxylase: B7D75_02570, B7D75_02575, B7D75_02585.
Chorismate => 4-Amino-4-deoxychorismate. Chorismate + L-Glutamine <=> 4-Amino-4-deoxychorismate + L-Glutamate (R01716, EC 2.6.1.85). Catalysed by para-aminobenzoate synthetase component I: pabB (B7D75_16265).
4-Amino-4-deoxychorismate => 4-Aminobenzoate. 4-Amino-4-deoxychorismate <=> 4-Aminobenzoate + Pyruvate (R05553, EC 4.1.3.38). Catalysed by 4-amino-4-deoxychorismate lyase: B7D75_10360.
Phylloquinone => Phylloquinol. Phylloquinone + NADH + H+ <=> Phylloquinol + NAD+ (R03816, EC 1.6.5.2). Catalysed by NAD(P)H dehydrogenase (quinone): B7D75_19025, B7D75_19035, B7D75_21030; NAD(P)H dehydrogenase (quinone): B7D75_11255, B7D75_20435.
Heme => Heme O. Heme + H2O + trans,trans-Farnesyl diphosphate <=> Heme O + Diphosphate (R07411, EC 2.5.1.141). Catalysed by heme o synthase: B7D75_18565.
GTP => 7,8-Dihydroneopterin 3'-triphosphate. GTP + H2O <=> 7,8-Dihydroneopterin 3'-triphosphate + Formate (R00424, EC 3.5.4.16). Catalysed by GTP cyclohydrolase IA: folE; GTP cyclohydrolase IB: B7D75_28790.
7,8-Dihydroneopterin 3'-triphosphate => 6-Pyruvoyltetrahydropterin. 7,8-Dihydroneopterin 3'-triphosphate <=> 6-Pyruvoyltetrahydropterin + Triphosphate (R04286, EC 4.2.3.12). Catalysed by 6-pyruvoyltetrahydropterin/6-carboxytetrahydropterin synthase: queD (B7D75_11640).
Menaquinone => Menaquinol. Menaquinone + H+ + NADH <=> Menaquinol + NAD+ (R02964, EC 1.6.5.2). Catalysed by NAD(P)H dehydrogenase (quinone): B7D75_19025, B7D75_19035, B7D75_21030; NAD(P)H dehydrogenase (quinone): B7D75_11255, B7D75_20435.
NAD+ => NADP+. ATP + NAD+ <=> ADP + NADP+ (R00104, EC 2.7.1.23). Catalysed by NAD+ kinase: B7D75_09625.
Dihydrofolate <=> Folate. Dihydrofolate + NAD+ <=> Folate + NADH + H+ (R02235, EC 1.5.1.3). Catalysed by dihydrofolate reductase: B7D75_01720.
Folate => Tetrahydrofolate. Tetrahydrofolate + 2 NAD+ <=> Folate + 2 NADH + 2 H+ (R00937, EC 1.5.1.3). Catalysed by dihydrofolate reductase: B7D75_01720.
Tetrahydrofolate <=> THF-L-glutamate. ATP + Tetrahydrofolate + L-Glutamate <=> ADP + Orthophosphate + THF-L-glutamate (R00942, EC 6.3.2.17). Catalysed by dihydrofolate synthase / folylpolyglutamate synthase: B7D75_09495.
Folate => Tetrahydrofolate. Tetrahydrofolate + 2 NADP+ <=> Folate + 2 NADPH + 2 H+ (R00940, EC 1.5.1.3). Catalysed by dihydrofolate reductase: B7D75_01720.
Dihydrofolate <=> Folate. Dihydrofolate + NADP+ <=> Folate + NADPH + H+ (R02236, EC 1.5.1.3). Catalysed by dihydrofolate reductase: B7D75_01720.
Enzyme N6-(dihydrolipoyl)lysine <=> Enzyme N6-(lipoyl)lysine. Enzyme N6-(dihydrolipoyl)lysine + NAD+ <=> Enzyme N6-(lipoyl)lysine + NADH + H+ (R07618, EC 1.8.1.4). Catalysed by dihydrolipoyl dehydrogenase: lpdA (B7D75_13715), lpdA (B7D75_16945).
Pyridoxal <=> Pyridoxal phosphate. ATP + Pyridoxal <=> ADP + Pyridoxal phosphate (R00174, EC 2.7.1.35). Catalysed by pyridoxine kinase: B7D75_28675.
Nicotinamide => Nicotinate. Nicotinamide + H2O <=> Nicotinate + Ammonia (R01268, EC 3.5.1.19). Catalysed by nicotinamidase/pyrazinamidase: B7D75_25575.
Nicotinate => Nicotinate D-ribonucleotide. Nicotinate D-ribonucleotide + Diphosphate + ADP + Orthophosphate <=> Nicotinate + 5-Phospho-alpha-D-ribose 1-diphosphate + ATP + H2O + H+ (R01724, EC 6.3.4.21). Catalysed by nicotinate phosphoribosyltransferase: pncB (B7D75_22525), pncB (B7D75_25580).
Cob(I)alamin => Cobamide coenzyme. ATP + Cob(I)alamin <=> Triphosphate + Cobamide coenzyme (R01492, EC 2.5.1.17). Catalysed by cob(I)alamin adenosyltransferase: cobO.
Pyridoxine <=> Pyridoxine phosphate. ATP + Pyridoxine <=> ADP + Pyridoxine phosphate (R01909, EC 2.7.1.35). Catalysed by pyridoxine kinase: B7D75_28675.
3-(4-Hydroxyphenyl)pyruvate => Homogentisate. 3-(4-Hydroxyphenyl)pyruvate + Oxygen <=> Homogentisate + CO2 (R02521, EC 1.13.11.27). Catalysed by 4-hydroxyphenylpyruvate dioxygenase: hppD (B7D75_20965).
L-Cysteine => [Enzyme]-S-sulfanylcysteine. [Enzyme]-cysteine + L-Cysteine <=> [Enzyme]-S-sulfanylcysteine + L-Alanine (R07460, EC 2.8.1.7). Catalysed by cysteine desulfurase: iscS (B7D75_05995).
Reduced FMN => Dimethylbenzimidazole. Reduced FMN + Oxygen <=> Dimethylbenzimidazole + D-Erythrose 4-phosphate + H2O (R09083, EC 1.13.11.79). Catalysed by 5,6-dimethylbenzimidazole synthase: bluB (B7D75_18795).
7,8-Dihydrobiopterin => Tetrahydrobiopterin. Tetrahydrobiopterin + NADP+ <=> 7,8-Dihydrobiopterin + NADPH + H+ (R11765, EC 1.5.1.3). Catalysed by dihydrofolate reductase: B7D75_01720.
THF-polyglutamate <=> THF-polyglutamate. ATP + THF-polyglutamate(n) + L-Glutamate <=> ADP + Orthophosphate + THF-polyglutamate(n+1) (R04241, EC 6.3.2.17). Catalysed by dihydrofolate synthase / folylpolyglutamate synthase: B7D75_09495.

## Modules complete in this genome
Riboflavin biosynthesis, plants and bacteria, GTP => riboflavin/FMN/FAD (M00125)
Tetrahydrofolate biosynthesis, GTP => THF (M00126)
Adenine ribonucleotide biosynthesis, IMP => ADP,ATP (M00049)
NAD biosynthesis, aspartate => quinolinate => NAD (M00115)
Glutathione biosynthesis, glutamate => glutathione (M00118)
Pantothenate biosynthesis, valine/L-aspartate => pantothenate (M00119)
Coenzyme A biosynthesis, pantothenate => CoA (M00120)
Heme biosynthesis, plants and bacteria, glutamate => heme (M00121)
Cobalamin biosynthesis, cobyrinate a,c-diamide => cobalamin (M00122)
Biotin biosynthesis, pimeloyl-ACP/CoA => biotin (M00123)
Pyridoxal phosphate biosynthesis, erythrose-4P => pyridoxal-P (M00124)
Pimeloyl-ACP biosynthesis, BioC-BioH pathway, malonyl-ACP => pimeloyl-ACP (M00572)
Lipoic acid biosynthesis, plants and bacteria, octanoyl-ACP => dihydrolipoyl-E2/H (M00881)
Molybdenum cofactor biosynthesis, GTP => molybdenum cofactor (M00880)
